Pantothenate and CoA biosynthesis in Sinorhizobium medicae WSM419
Subsystem of KBase model GCF_000017145.1, a genome-scale metabolic model of Sinorhizobium medicae WSM419. It holds 11 reactions and 9 genes.
The model file names no subsystems; reactions are grouped by the subsystem or pathway that their identifiers have in BiGG, VMH, KEGG or MetaCyc, so a group may be only a fragment of its pathway.

reaction | equation | compartment | EC | gene rule | PMID
CoA:apo-[acyl-carrier-protein] pantetheinephosphotransferase | CoA + apo-ACP ⇌ Adenosine 3-5-bisphosphate + ACP | cytosol | 2.7.8.-, 2.7.8.7 | Smed_0680 | -
ATP:pantothenate 4'-phosphotransferase | ATP + PAN ⇌ ADP + H+ + 4-phosphopantothenate | cytosol | 2.7.1.33 | Smed_3257 | -
(R)-4'-Phosphopantothenate:L-cysteine ligase | CTP + L-Cysteine + 4-phosphopantothenate → PPi + CMP + 2 H+ + (R)-4'-Phosphopantothenoyl-L-cysteine | cytosol | 6.3.2.5 | Smed_3566 | -
N-[(R)-4'-Phosphopantothenoyl]-L-cysteine carboxy-lyase | H+ + (R)-4'-Phosphopantothenoyl-L-cysteine → CO2 + Phosphopantetheine | cytosol | 4.1.1.36 | Smed_3566 | -
ATP:pantetheine-4'-phosphate adenylyltransferase | ATP + Phosphopantetheine ⇌ PPi + Dephospho-CoA | cytosol | 2.7.7.3 | Smed_1264 | -
ATP:dephospho-CoA 3'-phosphotransferase | ATP + Dephospho-CoA → ADP + CoA + H+ | cytosol | 2.7.1.24 | Smed_3212 | -
(R)-4'-Phosphopantothenate:L-cysteine ligase | ATP + L-Cysteine + 4-phosphopantothenate → PPi + AMP + 2 H+ + (R)-4'-Phosphopantothenoyl-L-cysteine | cytosol | 6.3.2.5, 6.3.2.51 | Smed_3566 | -
(R)-Pantoate:NADP+ 2-oxidoreductase | NADP + Pantoate ⇌ NADPH + H+ + 2-Dehydropantoate | cytosol | 1.1.1.169 | Smed_1962 | -
5,10-Methylenetetrahydrofolate:3-methyl-2-oxobutanoate hydroxymethyltransferase | H2O + 3-Methyl-2-oxobutanoate + 5-10-Methylenetetrahydrofolate ⇌ Tetrahydrofolate + 2-Dehydropantoate | cytosol | 2.1.2.11 | Smed_2059 and Smed_5004 | -
2,3-Dihydroxy-3-methylbutanoate:NADP+ oxidoreductase (isomerizing) | NADPH + H+ + ALCTT ⇌ NADP + 2,3-Dihydroxy-isovalerate | cytosol | 1.1.1.86 | Smed_1962 | -
2,3-Dihydroxy-3-methylbutanoate hydro-lyase | 2,3-Dihydroxy-isovalerate → H2O + 3-Methyl-2-oxobutanoate | cytosol | 4.2.1.9 | Smed_2723 | -

Genes: Smed_3566, Smed_2723, Smed_3212, Smed_1264, Smed_0680, Smed_3257, Smed_1962, Smed_2059, Smed_5004